filtered-Reactions.tbl (DriesClose/Validation-PaRMMoSaHN): uracil degradation I (reductive)
Organism: an organism or community that the file does not name
3 reactions and 1 gene.

1. 5,6-Dihydrouracil:NADP+ oxidoreductase, EC 1.3.1.2
   NADP + Hydrouracil <=> H+ + NADPH + Uracil  (cytosol)
   Genes: EABAIN_06905

2. 5,6-Dihydrothymine:NADP+ oxidoreductase, EC 1.3.1.2
   NADP + Dihydrothymine <=> H+ + NADPH + Thymine  (cytosol)
   Genes: EABAIN_06905

3. 5,6-dihydro-5-fluorouracil:NADP+ 5-oxidoreductase, EC 1.3.1.2
   H+ + NADPH + 5-FU <=> NADP + 5-Fluorodihydrouracil  (cytosol)
   Genes: EABAIN_06905